AL3-h (cdanielmachado/yeast_36_strains): Pantothenate and CoA biosynthesis
Organism: Saccharomyces cerevisiae S288C
10 reactions and 7 genes.
The model file names no subsystems; reactions are grouped by the subsystem or pathway that their identifiers have in BiGG, VMH, KEGG or MetaCyc, so a group may be only a fragment of its pathway.

- CoA + H2O → 2 H+ + Pantetheine 4'-phosphate + Adenosine 3',5'-bisphosphate in the mitochondria. Acyl carrier protein synthase  mitochondrial (EC 3, 3.6.1.-), encoded by PPT2.
- ATP + H+ + Pantetheine 4'-phosphate → Dephospho-CoA + Diphosphate in the mitochondria. Panthetheine phosphate adenylyltransferase (EC 2.7.7.3), no gene assigned.
- ATP + Dephospho-CoA → ADP + CoA + H+ in the mitochondria. Dephospho CoA kinase  mitochondrial (EC 2.7.1.24), no gene assigned.
- Dethiobiotin + Sulfur ⇌ Biotin + 2 H+ in the cytosol. Biotin synthase (EC 2.8.1.6), encoded by BIO2.
- CoA + H2O → 2 H+ + Pantetheine 4'-phosphate + Adenosine 3',5'-bisphosphate in the peroxisome/glyoxysome. CoA hydrolase  peroxisomal (EC 3, 3.6.1.-), encoded by PCD1. Closed in the default model.
- 2-Dehydropantoate + H+ + NADPH → NADP+ + (R)-Pantoate in the mitochondria. 2 dehydropantoate 2 reductase  mitochondrial (EC 1.1.1.169), encoded by ILV5.
- N1 Acetylspermine + H2O + O2 → N1-Acetylspermidine + 3 Aminopropanal + Hydrogen peroxide in the cytosol. Poylamine oxidase (EC 1.5.3.16), encoded by FMS1.
- N1-Acetylspermidine + H2O + O2 → 3 Aminopropanal + N Acetylputrescine + Hydrogen peroxide in the cytosol. Polyamine oxidase, encoded by FMS1.
- 3 Aminopropanal + H2O + NAD+ → Beta-Alanine + 2 H+ + NADH in the cytosol. Aldehyde dehydrogenase  3 aminopropanal  NAD (EC 1.2.1, 1.2.1.19, 1.2.1.3), encoded by ALD2 or ALD3.
- H2O + O2 + Spermine → 3 Aminopropanal + Hydrogen peroxide + Spermidine in the cytosol. Poylamine oxidase (EC 1.5.3.16, 1.5.3.17), encoded by FMS1.